AGORA2 Escherichia coli TW11039: Pyrimidine synthesis
Organism: Escherichia coli TW11039
23 reactions and 16 genes.

1. Carbamoyl-Phosphate Synthase (Glutamine-Hydrolysing), EC 6.3.5.5
   2 ATP + L-glutamine + H2O + Bicarbonate -> 2 ADP + Carbamoyl phosphate + L-glutamate + 2 H+ + phosphate  (cytosol)
   Genes: 1005518.3.394_4.peg or 1005518.3.395_1.peg

2. aspartate carbamoyltransferase, EC 2.1.3.2
   L-aspartate + Carbamoyl phosphate -> N-Carbamoyl-L-aspartate + H+ + phosphate  (cytosol)
   Genes: 1005518.3.5662_5.peg

3. Dihydroorotase, EC 3.5.2.3
   (S)-dihydroorotate + H2O <-> N-Carbamoyl-L-aspartate + H+  (cytosol)
   Genes: 1005518.3.1877_6.peg

4. CTP Synthase (Glutamine), EC 6.3.4.2
   ATP + L-glutamine + H2O + UTP -> ADP + CTP + L-glutamate + 2 H+ + phosphate  (cytosol)
   Genes: 1005518.3.4026_19.peg

5. dihydoorotic acid dehydrogenase (quinone8), EC 1.3.5.2
   (S)-dihydroorotate + Ubiquinone-8 -> Orotate + Ubiquinol-8  (cytosol)
   Genes: 1005518.3.1491_12.peg

6. Orotidine-5-phosphate pyrophosphate phosphoribosyltransferase, EC 2.4.2.10
   Orotate + 5-Phospho-alpha-D-ribose 1-diphosphate -> Orotidine 5-phosphate + Diphosphate  (cytosol)
   Genes: 1005518.3.5057_13.peg

7. Orotidine-5-Phosphate Decarboxylase, EC 4.1.1.23
   H+ + Orotidine 5-phosphate -> CO2 + UMP  (cytosol)
   Genes: 1005518.3.2255_14.peg

8. dihydroorotic acid (menaquinone-8), EC 1.3.5.2
   (S)-dihydroorotate + Menaquinone 8 -> Menaquinol 8 + Orotate  (cytosol)
   Genes: 1005518.3.1491_12.peg

9. Uridine Kinase (ATP:Uridine), EC 2.7.1.213, 2.7.1.48
   ATP + Uridine -> ADP + H+ + UMP  (cytosol)
   Genes: ECTW11039_RS11660

10. cytidine kinase (dCTP:Cytidine), EC 2.7.1.48
   Cytidine + dCTP -> CMP + dCDP + H+  (cytosol)
   Genes: ECTW11039_RS11660

11. cytidine kinase (dUTP:Cytidine), EC 2.7.1.48
   Cytidine + dUTP -> CMP + dUDP + H+  (cytosol)
   Genes: ECTW11039_RS11660

12. cytidine kinase (dATP:Cytidine), EC 2.7.1.48
   Cytidine + dATP -> CMP + dADP + H+  (cytosol)
   Genes: ECTW11039_RS11660

13. cytidine kinase (dGTP:Cytidine), EC 2.7.1.48
   Cytidine + dGTP -> CMP + dGDP + H+  (cytosol)
   Genes: ECTW11039_RS11660

14. cytidine kinase (dTTP:Cytidine), EC 2.7.1.48
   Cytidine + dTTP -> CMP + dTDP + H+  (cytosol)
   Genes: ECTW11039_RS11660

15. uridine kinase (GTP:Uridine), EC 2.7.1.48
   GTP + Uridine -> GDP + H+ + UMP  (cytosol)
   Genes: ECTW11039_RS11660

16. uridine kinase (ITP:Uridine), EC 2.7.1.48
   ITP(3-) + Uridine -> H+ + IDP(3-) + UMP  (cytosol)
   Genes: ECTW11039_RS11660

17. uridine kinase (UTP:Uridine), EC 2.7.1.48
   Uridine + UTP -> H+ + UDP + UMP  (cytosol)
   Genes: ECTW11039_RS11660

18. uridine kinase (dCTP:Uridine), EC 2.7.1.48
   dCTP + Uridine -> dCDP + H+ + UMP  (cytosol)
   Genes: ECTW11039_RS11660

19. uridine kinase (dUTP:Uridine), EC 2.7.1.48
   dUTP + Uridine -> dUDP + H+ + UMP  (cytosol)
   Genes: ECTW11039_RS11660

20. uridine kinase (dATP:Uridine), EC 2.7.1.48
   dATP + Uridine -> dADP + H+ + UMP  (cytosol)
   Genes: ECTW11039_RS11660

21. uridine kinase (dGTP:Uridine), EC 2.7.1.48
   dGTP + Uridine -> dGDP + H+ + UMP  (cytosol)
   Genes: ECTW11039_RS11660

22. uridine kinase (dTTP:Uridine), EC 2.7.1.48
   dTTP + Uridine -> dTDP + H+ + UMP  (cytosol)
   Genes: ECTW11039_RS11660

23. yUMP synthetase, EC 4.2.1.70
   alpha-D-Ribose 5-phosphate + uracil <-> H2O + Pseudouridine 5-phosphate  (cytosol)
   Genes: (ECTW11039_RS05675 and ECTW11039_RS10295) or (ECTW11039_RS23005 and ECTW11039_RS16030 and ECTW11039_RS10935 and ECTW11039_RS24220 and ECTW11039_RS17535 and unknown gene)